NP_bin_67_pep (JianfengLiu1/Biohydrogen_GEMs_iMeta): Threonine and Lysine Metabolism
Organism: an organism or community that the file does not name
11 reactions and 8 genes.
The model file names no subsystems; reactions are grouped by the subsystem or pathway that their identifiers have in BiGG, VMH, KEGG or MetaCyc, so a group may be only a fragment of its pathway.

1. Aspartate kinase, EC 2.7.2.4
   L-Aspartate + ATP ⇌ 4-Phospho-L-aspartate + ADP  (cytosol)
   Genes: NP_bin_67_GM000655
   Rhea 23776, 23777; KEGG R00480; MetaNetX MNXR96085

2. Aspartate-semialdehyde dehydrogenase, EC 1.2.1.11
   L-Aspartate 4-semialdehyde + Nicotinamide adenine dinucleotide phosphate + Phosphate ⇌ 4-Phospho-L-aspartate + H+ + Nicotinamide adenine dinucleotide phosphate - reduced  (cytosol)
   Genes: NP_bin_67_GM000122
   Rhea 24284, 24285; KEGG R02291; MetaNetX MNXR96039

3. L-allo-threonine dehydrogenase, EC 1.1.1.381
   L-Allo-threonine + Nicotinamide adenine dinucleotide phosphate ⇌ L-2-Amino-3-oxobutanoate + H+ + Nicotinamide adenine dinucleotide phosphate - reduced  (cytosol)
   Rhea 30055, 30056; KEGG R10851; MetaNetX MNXR96121

4. Diaminopimelate epimerase, EC 5.1.1.7
   LL-2,6-Diaminoheptanedioate ⇌ Meso-2,6-Diaminoheptanedioate  (cytosol)
   Rhea 15393, 15394; KEGG R02735; MetaNetX MNXR97143

5. Homoserine dehydrogenase (NADPH), EC 1.1.1.3
   L-Homoserine + Nicotinamide adenine dinucleotide phosphate ⇌ L-Aspartate 4-semialdehyde + H+ + Nicotinamide adenine dinucleotide phosphate - reduced  (cytosol)
   Genes: NP_bin_67_GM001747
   Rhea 15761, 15762; KEGG R01775; MetaNetX MNXR100734

6. Dihydrodipicolinate synthase
   L-Aspartate 4-semialdehyde + Pyruvate → 2,3-Dihydrodipicolinate + 2 H2O + H+  (cytosol)
   Genes: NP_bin_67_GM000123 or NP_bin_67_GM000856
   Rhea 14845, 14846; MetaNetX MNXR125801

7. Dihydrodipicolinate reductase (NADPH), EC 1.3.1.26
   2,3-Dihydrodipicolinate + H+ + Nicotinamide adenine dinucleotide phosphate - reduced → Nicotinamide adenine dinucleotide phosphate + 2,3,4,5-Tetrahydrodipicolinate  (cytosol)
   Genes: NP_bin_67_GM000124
   MetaNetX MNXR134418

8. Homoserine kinase, EC 2.7.1.39
   ATP + L-Homoserine → ADP + H+ + O-Phospho-L-homoserine  (cytosol)
   Rhea 13985, 13986; KEGG R01771; MetaNetX MNXR100737

9. Threonine synthase, EC 4.2.3.1
   H2O + O-Phospho-L-homoserine → Phosphate + L-Threonine  (cytosol)
   Genes: NP_bin_67_GM001066
   Rhea 10840, 10841; KEGG R01466; MetaNetX MNXR104846

10. Threonine aldolase, EC 4.1.2.48, 4.1.2.5
   L-Threonine → Acetaldehyde + Glycine  (cytosol)
   Genes: NP_bin_67_GM001310
   Rhea 19625, 19626; KEGG R00751; MetaNetX MNXR104833

11. L-allo-Threonine Aldolase
   L-Allo-threonine → Acetaldehyde + Glycine  (cytosol)